melatonin degradation I in an organism or community that the file does not name
Subsystem of C_beijerinckii_13821 (DriesClose/Validation-PaRMMoSaHN), a genome-scale metabolic model of an organism or community that the file does not name. It holds 21 reactions and 2 genes.

1. UDPglucuronate beta-D-glucuronosyltransferase(acceptor-unspecific), EC 2.4.1.17
   UDPglucuronate + Estrone ⇌ UDP + Estrone glucuronide  (cytosol)
   Genes: EGBHEG_21365

2. UDPglucuronate beta-D-glucuronosyltransferase(acceptor-unspecific), EC 2.4.1.17
   2 H+ + 2 UDPglucuronate + Bilirubin → 2 UDP + Bilirubin-bisglucuronoside  (cytosol)
   Genes: EGBHEG_21365

3. UDPglucuronate beta-D-glucuronosyltransferase(acceptor-unspecific), EC 2.4.1.17
   UDPglucuronate + Androsterone ⇌ UDP + Androsterone glucuronide  (cytosol)
   Genes: EGBHEG_21365

4. 17beta-hydroxysteroid UDP-glucuronosyltransferase, EC 2.4.1.17
   UDPglucuronate + Testosterone ⇌ UDP + Testosterone glucuronide  (cytosol)
   Genes: EGBHEG_21365

5. rxn02078, EC 2.4.1.17
   H+ + UDPglucuronate + Tretin M → UDP + Retinoyl glucuronide  (cytosol)
   Genes: EGBHEG_21365

6. UDPglucuronate beta-D-glucuronosyltransferase(acceptor-unspecific), EC 2.4.1.17
   UDPglucuronate + Estradiol ⇌ UDP + Estradiol-17beta 3-glucuronide  (cytosol)
   Genes: EGBHEG_21365

7. UDPglucuronate beta-D-glucuronosyltransferase(acceptor-unspecific), EC 2.4.1.17
   UDPglucuronate + Etiocholan-3alpha-ol-17-one ⇌ UDP + Etiocholan-3alpha-ol-17-one 3-glucuronide  (cytosol)
   Genes: EGBHEG_21365

8. UDPglucuronate beta-D-glucuronosyltransferase(acceptor-unspecific), EC 2.4.1.17
   UDPglucuronate + 2-Methoxyestrone ⇌ UDP + 2-Methoxyestrone 3-glucuronide  (cytosol)
   Genes: EGBHEG_21365

9. UDPglucuronate beta-D-glucuronosyltransferase(acceptor-unspecific), EC 2.4.1.17
   UDPglucuronate + 2-Methoxyestradiol-17beta ⇌ UDP + 2-Methoxy-estradiol-17beta 3-glucuronide  (cytosol)
   Genes: EGBHEG_21365

10. UDPglucuronate beta-D-glucuronosyltransferase(acceptor-unspecific), EC 2.4.1.17
   UDPglucuronate + Estriol ⇌ UDP + 16-Glucuronide-estriol  (cytosol)
   Genes: EGBHEG_21365

11. UDP-glucuronate beta-D-glucuronosyltransferase, EC 2.4.1.17
   UDPglucuronate + Trichloroethanol ⇌ UDP + Urochloralic acid  (cytosol)
   Genes: EGBHEG_21365

12. 3'-Phosphoadenylylsulfate:phenol sulfotransferase, EC 2.8.2.1
   3-phosphoadenylylsulfate + Phenol → H+ + Adenosine 3-5-bisphosphate + Arylsulfate  (cytosol)
   Genes: EGBHEG_15380

13. rxn11787, EC 2.4.1.17
   UDPglucuronate + SN-38 ⇌ UDP + SN-38G  (cytosol)
   Genes: EGBHEG_21365

14. rxn11789, EC 2.4.1.17
   UDPglucuronate + Codeine ⇌ UDP + Codeine-6-glucuronide  (cytosol)
   Genes: EGBHEG_21365

15. rxn11790, EC 2.4.1.17
   UDPglucuronate + Morphine ⇌ UDP + Morphine-3-glucuronide  (cytosol)
   Genes: EGBHEG_21365

16. rxn11791, EC 2.4.1.17
   UDPglucuronate + Morphine ⇌ UDP + Morphine-6-glucuronide  (cytosol)
   Genes: EGBHEG_21365

17. UDPglucuronate beta-D-glucuronosyltransferase (acceptor-unspecific), EC 2.4.1.17
   UDPglucuronate + ROH ⇌ UDP + Glucuronide  (cytosol)
   Genes: EGBHEG_21365

18. UDP-glucuronate glucuronohydrolase, EC 2.4.1.17
   H2O + UDPglucuronate → UDP + Glucuronate  (cytosol)
   Genes: EGBHEG_21365

19. UDP-glucuronate glucuronohydrolase, EC 2.4.1.17
   H2O + UDPglucuronate → UDP + beta-D-Glucuronic acid  (cytosol)
   Genes: EGBHEG_21365

20. R09426, EC 2.4.1.17
   UDPglucuronate + 4-(Methylnitrosamino)-1-(3-pyridyl)-1-butanol ⇌ UDP + 4-(Methylnitrosamino)-1-(3-pyridyl)-1-butanol glucuronide  (cytosol)
   Genes: EGBHEG_21365

21. R09427, EC 2.4.1.17
   H+ + UDPglucuronate + 4-(Methylnitrosamino)-1-(3-pyridyl)-1-butanol ⇌ UDP + NNAL-N-glucuronide  (cytosol)
   Genes: EGBHEG_21365